GCA_030296915.1 (dienerlab/2026_strain_course): L-asparagine degradation I
Organism: an organism or community that the file does not name
4 reactions and 1 gene.

1. L-Glutamine amidohydrolase (rxn00189_c0), EC 3.5.1.38, 3.5.1.2
   H2O + L-Glutamine => NH3 + L-Glutamate  (cytosol)
   Genes: AP028031_1_1946

2. L-Asparagine amidohydrolase (rxn00342_c0), EC 3.5.1.38, 3.5.1.2
   H2O + L-Asparagine => NH3 + L-Aspartate  (cytosol)
   Genes: AP028031_1_1946

3. L-Aspartate ammonia-lyase (rxn00347_c0), EC 3.5.1.38, 3.5.1.2
   L-Aspartate => NH3 + Fumarate  (cytosol)
   Genes: AP028031_1_1946

4. D-Glutamine amidohydrolase (rxn01153_c0), EC 3.5.1.38, 3.5.1.2
   H2O + D-Glutamine => NH3 + D-Glutamate  (cytosol)
   Genes: AP028031_1_1946